Metabolic pathways - Micrococcus terreus (part 4 of 6)
KEGG pathway mteu01100
Organism: Micrococcus terreus (Prokaryotes > Bacteria > Actinomycetota > Micrococcus)
Derived from the reference map by orthology, which does not show that the pathway is active here.

Further reactions
  2-Oxoglutarate <=> L-Glutamate. L-Glutamate + NADP+ + H2O <=> 2-Oxoglutarate + Ammonia + NADPH + H+ (R00248, EC 1.4.1.13, 1.4.1.4). Catalysed by glutamate dehydrogenase (NADP+): gdhA (R3I42_14080); glutamate synthase (NADPH) large chain: gltB (R3I42_03255); glutamate synthase (NADPH) small chain: R3I42_03260.
  D-Erythrose 4-phosphate + Glycerone phosphate <=> Sedoheptulose 1,7-bisphosphate. Sedoheptulose 1,7-bisphosphate <=> Glycerone phosphate + D-Erythrose 4-phosphate (R01829, EC 4.1.2.13). Catalysed by fructose-bisphosphate aldolase, class I: R3I42_12070; fructose-bisphosphate aldolase, class II: fbaA.
  5'-Methylthioadenosine <=> S-Methyl-5-thio-D-ribose 1-phosphate. 5'-Methylthioadenosine + Orthophosphate <=> Adenine + S-Methyl-5-thio-D-ribose 1-phosphate (R01402, EC 2.4.2.28). Catalysed by purine-nucleoside/S-methyl-5'-thioadenosine phosphorylase / adenosine deaminase: R3I42_05080.
  Uroporphyrinogen III <=> Precorrin 2. 2 S-Adenosyl-L-methionine + Uroporphyrinogen III <=> 2 S-Adenosyl-L-homocysteine + Precorrin 2 (R03194, EC 2.1.1.107). Catalysed by uroporphyrin-III C-methyltransferase: cobA (R3I42_07715); uroporphyrinogen III methyltransferase / synthase: R3I42_06205.
  Dolichyl phosphate D-mannose + [Protein]-L-serine <=> (Man)1 (Ser/Thr)1. Dolichyl phosphate D-mannose + [Protein]-L-serine <=> Dolichyl phosphate + G13027 (R07620, EC 2.4.1.109). Catalysed by dolichyl-phosphate-mannose-protein mannosyltransferase: R3I42_00465.
  L-2-Aminoadipate <=> 2-Oxoadipate. L-2-Aminoadipate + 2-Oxoglutarate <=> 2-Oxoadipate + L-Glutamate (R01939, EC 2.6.1.39). Catalysed by 2-aminoadipate transaminase: R3I42_09605.
  2-Phosphoglycolate <=> Glycolate. 2-Phosphoglycolate + H2O <=> Glycolate + Orthophosphate (R01334, EC 3.1.3.18). Catalysed by phosphoglycolate phosphatase: R3I42_03615.
  Glycolate + Oxygen <=> Glyoxylate + Hydrogen peroxide (R00475, EC 1.1.3.15). Catalysed by glycolate dehydrogenase FAD-linked subunit: R3I42_13650.
  Glyoxylate + L-Glutamate <=> 2-Oxoglutarate + Glycine. Glycine + 2-Oxoglutarate <=> Glyoxylate + L-Glutamate (R00372, EC 2.6.1.-). Catalysed by 2-aminoadipate transaminase: R3I42_09605.
  Glyoxylate <=> Glycine. L-Alanine + Glyoxylate <=> Pyruvate + Glycine (R00369, EC 2.6.1.-). Catalysed by 2-aminoadipate transaminase: R3I42_09605.
  Malonyl-[acp] methyl ester <=> 3-Ketoglutaryl-[acp] methyl ester. Malonyl-[acp] methyl ester + Malonyl-[acyl-carrier protein] <=> 3-Ketoglutaryl-[acp] methyl ester + CO2 + Acyl-carrier protein (R10115, EC 2.3.1.179). Catalysed by 3-oxoacyl-[acyl-carrier-protein] synthase II: fabF.
  3-Ketoglutaryl-[acp] methyl ester <=> 3-Hydroxyglutaryl-[acp] methyl ester. 3-Ketoglutaryl-[acp] methyl ester + NADPH + H+ <=> 3-Hydroxyglutaryl-[acp] methyl ester + NADP+ (R10116, EC 1.1.1.100). Catalysed by 3-oxoacyl-[acyl-carrier protein] reductase: R3I42_03790, R3I42_03880, R3I42_09990, fabG.
  Glutaryl-[acp] methyl ester <=> 3-Ketopimeloyl-[acp] methyl ester. Glutaryl-[acp] methyl ester + Malonyl-[acyl-carrier protein] <=> 3-Ketopimeloyl-[acp] methyl ester + CO2 + Acyl-carrier protein (R10119, EC 2.3.1.179). Catalysed by 3-oxoacyl-[acyl-carrier-protein] synthase II: fabF.
  3-Ketopimeloyl-[acp] methyl ester <=> 3-Hydroxypimeloyl-[acp] methyl ester. 3-Ketopimeloyl-[acp] methyl ester + NADPH + H+ <=> 3-Hydroxypimeloyl-[acp] methyl ester + NADP+ (R10120, EC 1.1.1.100). Catalysed by 3-oxoacyl-[acyl-carrier protein] reductase: R3I42_03790, R3I42_03880, R3I42_09990, fabG.
  Guanosine <=> alpha-D-Ribose 1-phosphate. Guanosine + Orthophosphate <=> Guanine + alpha-D-Ribose 1-phosphate (R02147, EC 2.4.2.1). Catalysed by purine-nucleoside phosphorylase: R3I42_00730; purine-nucleoside/S-methyl-5'-thioadenosine phosphorylase / adenosine deaminase: R3I42_05080.
  4-Amino-5-hydroxymethyl-2-methylpyrimidine diphosphate + 2-(2-Carboxy-4-methylthiazol-5-yl)ethyl phosphate <=> Thiamin monophosphate. 4-Amino-5-hydroxymethyl-2-methylpyrimidine diphosphate + 2-(2-Carboxy-4-methylthiazol-5-yl)ethyl phosphate <=> Thiamin monophosphate + Diphosphate + CO2 (R10712, EC 2.5.1.3). Catalysed by thiamine-phosphate pyrophosphorylase: R3I42_06085; hydroxymethylpyrimidine kinase / phosphomethylpyrimidine kinase / thiamine-phosphate diphosphorylase: R3I42_06100.
  Thiamin monophosphate <=> Thiamin diphosphate. ATP + Thiamin monophosphate <=> ADP + Thiamin diphosphate (R00617, EC 2.7.4.16). Catalysed by thiamine-monophosphate kinase: R3I42_02220.
  UDP-glucose <=> UDP-glucuronate. UDP-glucose + H2O + 2 NAD+ <=> UDP-glucuronate + 2 NADH + 2 H+ (R00286, EC 1.1.1.22). Catalysed by UDPglucose 6-dehydrogenase: R3I42_02225.
  N1-(5-Phospho-alpha-D-ribosyl)-5,6-dimethylbenzimidazole <=> alpha-Ribazole. N1-(5-Phospho-alpha-D-ribosyl)-5,6-dimethylbenzimidazole + H2O <=> alpha-Ribazole + Orthophosphate (R04594, EC 3.1.3.73). Catalysed by ribonuclease H / adenosylcobalamin/alpha-ribazole phosphatase: R3I42_02605.
  trans-Cinnamate <=> cis-3-(3-Carboxyethenyl)-3,5-cyclohexadiene-1,2-diol. trans-Cinnamate + Oxygen + NADH + H+ <=> cis-3-(3-Carboxyethenyl)-3,5-cyclohexadiene-1,2-diol + NAD+ (R06783, EC 1.14.12.19). Catalysed by 3-phenylpropionate/trans-cinnamate dioxygenase ferredoxin component: R3I42_03735.
  Nicotinate D-ribonucleotide <=> Deamino-NAD+. ATP + Nicotinate D-ribonucleotide <=> Diphosphate + Deamino-NAD+ (R03005, EC 2.7.7.18). Catalysed by nicotinate-nucleotide adenylyltransferase: nadD (R3I42_02935).
  Deamino-NAD+ <=> NAD+. ATP + Deamino-NAD+ + Ammonia <=> AMP + Diphosphate + NAD+ (R00189, EC 6.3.1.5). Catalysed by NAD+ synthase: nadE (R3I42_11900).
  L-Leucine <=> 4-Methyl-2-oxopentanoate. L-Leucine + 2-Oxoglutarate <=> 4-Methyl-2-oxopentanoate + L-Glutamate (R01090, EC 2.6.1.42). Catalysed by branched-chain amino acid aminotransferase: R3I42_02170.
  4-Methyl-2-oxopentanoate + Thiamin diphosphate <=> 3-Methyl-1-hydroxybutyl-ThPP + CO2 (R07601, EC 1.2.4.4). Catalysed by 2-oxoisovalerate dehydrogenase E1 component subunit alpha: pdhA (R3I42_01250), R3I42_07940, R3I42_09690; 2-oxoisovalerate dehydrogenase E1 component subunit beta: R3I42_01255, R3I42_07935, R3I42_09685; 2-oxoisovalerate dehydrogenase E1 component: R3I42_09975.
  3-Methyl-1-hydroxybutyl-ThPP + Enzyme N6-(lipoyl)lysine <=> [Dihydrolipoyllysine-residue (2-methylpropanoyl)transferase] S-(3-methylbutanoyl)dihydrolipoyllysine + Thiamin diphosphate (R07602, EC 1.2.4.4). Catalysed by 2-oxoisovalerate dehydrogenase E1 component subunit alpha: pdhA, R3I42_07940, R3I42_09690; 2-oxoisovalerate dehydrogenase E1 component subunit beta: R3I42_01255, R3I42_07935, R3I42_09685; 2-oxoisovalerate dehydrogenase E1 component: R3I42_09975.
  [Dihydrolipoyllysine-residue (2-methylpropanoyl)transferase] S-(3-methylbutanoyl)dihydrolipoyllysine <=> 3-Methylbutanoyl-CoA + Enzyme N6-(dihydrolipoyl)lysine. 3-Methylbutanoyl-CoA + Enzyme N6-(dihydrolipoyl)lysine <=> CoA + [Dihydrolipoyllysine-residue (2-methylpropanoyl)transferase] S-(3-methylbutanoyl)dihydrolipoyllysine (R04097, EC 2.3.1.168). Catalysed by 2-oxoisovalerate dehydrogenase E2 component (dihydrolipoyl transacylase): R3I42_01260, R3I42_07930, R3I42_09680.
  3-Methylcrotonyl-CoA <=> 3-Methylglutaconyl-CoA. ATP + 3-Methylcrotonyl-CoA + HCO3- <=> ADP + Orthophosphate + 3-Methylglutaconyl-CoA (R04138, EC 6.4.1.4). Catalysed by 3-methylcrotonyl-CoA carboxylase beta subunit: R3I42_01285.
  Oxaloacetate <=> L-Aspartate. L-Aspartate + 2-Oxoglutarate <=> Oxaloacetate + L-Glutamate (R00355, EC 2.6.1.1). Catalysed by aspartate aminotransferase: R3I42_07565.
  Pyruvate <=> L-Alanine. L-Alanine + 2-Oxoglutarate <=> Pyruvate + L-Glutamate (R00258, EC 2.6.1.2). Catalysed by alanine-synthesizing transaminase: R3I42_06680.
  (6Z,9Z,12Z,15Z,18Z,21Z)-Tetracosahexaenoyl-CoA => (2E,6Z,9Z,12Z,15Z,18Z,21Z)-Tetracosaheptaenoyl-CoA. (6Z,9Z,12Z,15Z,18Z,21Z)-Tetracosahexaenoyl-CoA + Oxygen <=> (2E,6Z,9Z,12Z,15Z,18Z,21Z)-Tetracosaheptaenoyl-CoA + Hydrogen peroxide (R07934, EC 1.3.3.6). Catalysed by acyl-CoA oxidase: R3I42_03865.
  (6Z,9Z,12Z,15Z,18Z)-Tetracosapentaenoyl-CoA => (2E,6Z,9Z,12Z,15Z,18Z)-Tetracosahexaenoyl-CoA. (6Z,9Z,12Z,15Z,18Z)-Tetracosapentaenoyl-CoA + Oxygen <=> (2E,6Z,9Z,12Z,15Z,18Z)-Tetracosahexaenoyl-CoA + Hydrogen peroxide (R07950, EC 1.3.3.6). Catalysed by acyl-CoA oxidase: R3I42_03865.
  Anthraniloyl-CoA <=> 2-Methylquinolin-4-ol. Anthraniloyl-CoA + 2 Malonyl-CoA <=> 2-Methylquinolin-4-ol + 3 CO2 + 3 CoA (R12049, EC 2.3.1.-). Catalysed by acyl carrier protein: R3I42_02485.
  Indoleglycerol phosphate <=> Indole. Indoleglycerol phosphate <=> Indole + D-Glyceraldehyde 3-phosphate (R02340, EC 4.2.1.20). Catalysed by tryptophan synthase alpha chain: trpA; tryptophan synthase beta chain: trpB.
  D-4'-Phosphopantothenate <=> (R)-4'-Phosphopantothenoyl-L-cysteine. CTP + D-4'-Phosphopantothenate + L-Cysteine <=> CMP + Diphosphate + (R)-4'-Phosphopantothenoyl-L-cysteine (R04231, EC 6.3.2.5). Catalysed by phosphopantothenoylcysteine decarboxylase / phosphopantothenate---cysteine ligase: R3I42_04520.
  (R)-4'-Phosphopantothenoyl-L-cysteine <=> Pantetheine 4'-phosphate. (R)-4'-Phosphopantothenoyl-L-cysteine <=> Pantetheine 4'-phosphate + CO2 (R03269, EC 4.1.1.36). Catalysed by phosphopantothenoylcysteine decarboxylase / phosphopantothenate---cysteine ligase: R3I42_04520.
  Acetate <=> Acetyl-CoA. ATP + Acetate + CoA <=> AMP + Diphosphate + Acetyl-CoA (R00235, EC 6.2.1.1). Catalysed by acetyl-CoA synthetase: R3I42_01275, R3I42_08250, acs (R3I42_12365).
  2-Oxo-3-hydroxy-4-phosphobutanoate <=> O-Phospho-4-hydroxy-L-threonine. O-Phospho-4-hydroxy-L-threonine + 2-Oxoglutarate <=> 2-Oxo-3-hydroxy-4-phosphobutanoate + L-Glutamate (R05085, EC 2.6.1.52). Catalysed by phosphoserine aminotransferase: serC.
  Adenosine <=> Inosine. Adenosine + H2O <=> Inosine + Ammonia (R01560, EC 3.5.4.4). Catalysed by adenosine deaminase: R3I42_00200; purine-nucleoside/S-methyl-5'-thioadenosine phosphorylase / adenosine deaminase: R3I42_05080.
  Inosine <=> Hypoxanthine. Inosine + Orthophosphate <=> Hypoxanthine + alpha-D-Ribose 1-phosphate (R01863, EC 2.4.2.1). Catalysed by purine-nucleoside phosphorylase: R3I42_00730; purine-nucleoside/S-methyl-5'-thioadenosine phosphorylase / adenosine deaminase: R3I42_05080.
  Thiamin monophosphate <=> Thiamine. Thiamin monophosphate + H2O <=> Thiamine + Orthophosphate (R02135, EC 3.1.3.100). Catalysed by ribosome biogenesis GTPase / thiamine phosphate phosphatase: rsgA (R3I42_01770).
  5-N-Acetyl-7-N-(D-alanyl)-legionaminic acid <=> CMP-5-N-acetyl-7-N-(D-alanyl)-legionaminic acid. 5-N-Acetyl-7-N-(D-alanyl)-legionaminic acid + CTP <=> CMP-5-N-acetyl-7-N-(D-alanyl)-legionaminic acid + Diphosphate (R12562, EC 2.7.7.-). Catalysed by 5-N-acetyl-7-N-(D-alanyl)-legionaminic acid cytidylyltransferase: R3I42_00590.
  2-trans,6-trans-Farnesal <=> Farnesoic acid. 2-trans,6-trans-Farnesal + NAD+ + H2O <=> Farnesoic acid + NADH + H+ (R08146, EC 1.2.1.3). Catalysed by aldehyde dehydrogenase (NAD+): R3I42_11350.
  3-Ureidopropionate <=> beta-Alanine. 3-Ureidopropionate + H2O <=> beta-Alanine + CO2 + Ammonia (R00905, EC 3.5.1.6). Catalysed by beta-ureidopropionase / N-carbamoyl-L-amino-acid hydrolase: R3I42_11460.
  (R)-3-Ureidoisobutyrate <=> (R)-3-Amino-2-methylpropanoate. (R)-3-Ureidoisobutyrate + H2O <=> (R)-3-Amino-2-methylpropanoate + CO2 + Ammonia (R04666, EC 3.5.1.6). Catalysed by beta-ureidopropionase / N-carbamoyl-L-amino-acid hydrolase: R3I42_11460.
  L-Threonine <=> 2-Oxobutanoate. L-Threonine <=> 2-Oxobutanoate + Ammonia (R00996, EC 4.3.1.19). Catalysed by threonine dehydratase: ilvA (R3I42_00260).
  Ammonia <=> L-Glutamine. ATP + L-Glutamate + Ammonia <=> ADP + Orthophosphate + L-Glutamine (R00253, EC 6.3.1.2). Catalysed by glutamine synthetase: glnA (R3I42_04995), glnA (R3I42_05015).
  Very-long-chain acyl-CoA <=> Very-long-chain alpha-carboxyacyl-CoA. ATP + Very-long-chain acyl-CoA + HCO3- <=> ADP + Orthophosphate + Very-long-chain alpha-carboxyacyl-CoA (R13256, EC 6.4.1.-). Catalysed by acetyl-CoA/propionyl-CoA/long-chain acyl-CoA carboxylase, biotin carboxylase, biotin carboxyl carrier protein: R3I42_00745, R3I42_01290; propionyl-CoA/long-chain acyl-CoA carboxylase carboxyl transferase subunit: R3I42_00770.
  (2R)-3-Sulfolactate <=> 3-Sulfopyruvate. (2R)-3-Sulfolactate + NAD+ <=> 3-Sulfopyruvate + NADH + H+ (R07136, EC 1.1.1.37). Catalysed by malate dehydrogenase: R3I42_11320.
  N(gamma)-Acetyldiaminobutyrate <=> Ectoine. N(gamma)-Acetyldiaminobutyrate <=> H2O + Ectoine (R06979, EC 4.2.1.108). Catalysed by L-ectoine synthase: R3I42_12995.
  Propanoyl-CoA <=> Propenoyl-CoA. Propanoyl-CoA + Oxygen <=> Propenoyl-CoA + Hydrogen peroxide (R12356, EC 1.3.3.6). Catalysed by acyl-CoA oxidase: R3I42_03865.
  3-Oxopropanoate <=> Acetyl-CoA. 3-Oxopropanoate + CoA + NAD+ <=> Acetyl-CoA + CO2 + NADH + H+ (R00705, EC 1.2.1.18, 1.2.1.27). Catalysed by malonate-semialdehyde dehydrogenase (acetylating) / methylmalonate-semialdehyde dehydrogenase: R3I42_08850, R3I42_11880.
  3-Oxopropanoate <=> Acetyl-CoA. 3-Oxopropanoate + CoA + NADP+ <=> Acetyl-CoA + CO2 + NADPH + H+ (R00706, EC 1.2.1.18). Catalysed by malonate-semialdehyde dehydrogenase (acetylating) / methylmalonate-semialdehyde dehydrogenase: R3I42_08850, R3I42_11880.
  O-Phospho-L-homoserine <=> L-Threonine. O-Phospho-L-homoserine + H2O <=> L-Threonine + Orthophosphate (R01466, EC 4.2.3.1). Catalysed by threonine synthase: thrC (R3I42_01900).
  Pantothenate <=> D-4'-Phosphopantothenate. ATP + Pantothenate <=> ADP + D-4'-Phosphopantothenate (R03018, EC 2.7.1.33). Catalysed by type I pantothenate kinase: coaA (R3I42_07200).
  Dephospho-CoA <=> CoA. ATP + Dephospho-CoA <=> ADP + CoA (R00130, EC 2.7.1.24). Catalysed by dephospho-CoA kinase: coaE (R3I42_03565).
  2-Hydroxy-5-carboxymethylmuconate semialdehyde <=> 5-Carboxymethyl-2-hydroxymuconate. 2-Hydroxy-5-carboxymethylmuconate semialdehyde + NAD+ + H2O <=> 5-Carboxymethyl-2-hydroxymuconate + NADH + H+ (R04418, EC 1.2.1.60). Catalysed by 5-carboxymethyl-2-hydroxymuconic-semialdehyde dehydrogenase: hpaE (R3I42_12665).
  Acetoacetate <=> (R)-3-Hydroxybutanoate. (R)-3-Hydroxybutanoate + NAD+ <=> Acetoacetate + NADH + H+ (R01361, EC 1.1.1.30). Catalysed by 3-hydroxybutyrate dehydrogenase: R3I42_01715.
  L-Serine <=> Pyruvate. L-Serine <=> Pyruvate + Ammonia (R00220, EC 4.3.1.17, 4.3.1.19). Catalysed by L-serine dehydratase: R3I42_14000; threonine dehydratase: ilvA.
  3-Aminopropanal <=> beta-Alanine. 3-Aminopropanal + NAD+ + H2O <=> beta-Alanine + NADH + H+ (R00904, EC 1.2.1.3). Catalysed by aldehyde dehydrogenase (NAD+): R3I42_11350.
  L-Aspartate <=> (2S)-2-Nitrobutanedioate. L-Aspartate + 3 NADPH + 3 H+ + 3 Oxygen <=> (2S)-2-Nitrobutanedioate + 3 NADP+ + 4 H2O (R12907, EC 1.14.13.248). Catalysed by L-aspartate N-monooxygenase (nitrosuccinate-forming): R3I42_13410.
  L-Glutamate + L-Cysteine <=> gamma-L-Glutamyl-L-cysteine. ATP + L-Glutamate + L-Cysteine <=> ADP + Orthophosphate + gamma-L-Glutamyl-L-cysteine (R00894, EC 6.3.2.2). Catalysed by glutamate---cysteine ligase / carboxylate-amine ligase: R3I42_06885.
  Decaprenol phosphate + UDP-N-acetyl-D-glucosamine <=> GlcNAc-pyrophosphoryldecaprenol. UDP-N-acetyl-D-glucosamine + Decaprenol phosphate <=> UMP + GlcNAc-pyrophosphoryldecaprenol (R12075, EC 2.7.8.35). Catalysed by UDP-GlcNAc:undecaprenyl-phosphate/decaprenyl-phosphate GlcNAc-1-phosphate transferase: R3I42_01930.
  1D-myo-Inositol 3-phosphate <=> myo-Inositol. 1D-myo-Inositol 3-phosphate + H2O <=> myo-Inositol + Orthophosphate (R01187, EC 3.1.3.25). Catalysed by myo-inositol-1(or 4)-monophosphatase: R3I42_00845, R3I42_14045.
  N4-Acetylaminobutanal <=> 4-Acetamidobutanoate. N4-Acetylaminobutanal + NAD+ + H2O <=> 4-Acetamidobutanoate + NADH + H+ (R05050, EC 1.2.1.3). Catalysed by aldehyde dehydrogenase (NAD+): R3I42_11350.
  1-Acyl-sn-glycerol 3-phosphate <=> Phosphatidate. Phosphatidate + CoA <=> 1-Acyl-sn-glycerol 3-phosphate + Acyl-CoA (R02241, EC 2.3.1.51). Catalysed by 1-acyl-sn-glycerol-3-phosphate acyltransferase: R3I42_03620, R3I42_05185.
  2,5-Dioxopentanoate <=> 2-Oxoglutarate. 2,5-Dioxopentanoate + NADP+ + H2O <=> 2-Oxoglutarate + NADPH + H+ (R00264, EC 1.2.1.3). Catalysed by aldehyde dehydrogenase (NAD+): R3I42_11350.
  (S)-1-Pyrroline-5-carboxylate <=> L-Proline. L-Proline + NAD+ <=> (S)-1-Pyrroline-5-carboxylate + NADH + H+ (R01248, EC 1.5.1.2). Catalysed by pyrroline-5-carboxylate reductase: proC.
  Phosphatidate <=> CDP-diacylglycerol. CTP + Phosphatidate <=> Diphosphate + CDP-diacylglycerol (R01799, EC 2.7.7.41). Catalysed by phosphatidate cytidylyltransferase: R3I42_01235.
  L-Arogenate <=> L-Phenylalanine. L-Arogenate <=> L-Phenylalanine + H2O + CO2 (R00691, EC 4.2.1.51, 4.2.1.91). Catalysed by cyclohexadienyl dehydratase: R3I42_05375; prephenate dehydratase: pheA.
  UDP-glucose <=> UDP-6-sulfoquinovose. UDP-glucose + Sulfite <=> UDP-6-sulfoquinovose + H2O (R05775, EC 3.13.1.1). Catalysed by UDP-sulfoquinovose synthase: R3I42_11260.
  Betaine aldehyde <=> Betaine. Betaine aldehyde + NAD+ + H2O <=> Betaine + NADH + 2 H+ (R02565, EC 1.2.1.8). Catalysed by betaine-aldehyde dehydrogenase: R3I42_08885.
  Betaine aldehyde <=> Betaine. Betaine aldehyde + NADP+ + H2O <=> Betaine + NADPH + 2 H+ (R02566, EC 1.2.1.8). Catalysed by betaine-aldehyde dehydrogenase: R3I42_08885.
  Nitrite <=> Ammonia. Ammonia + 3 NAD+ + 2 H2O <=> Nitrite + 3 NADH + 3 H+ (R00787, EC 1.7.1.15). Catalysed by nitrite reductase (NADH) large subunit: nirB (R3I42_07710); nitrite reductase (NADH) small subunit: nirD (R3I42_07705).
  D-Arginine <=> 5-Guanidino-2-oxopentanoate. D-Arginine + Acceptor + H2O <=> 5-Guanidino-2-oxopentanoate + Ammonia + Reduced acceptor (R11018, EC 1.4.99.6). Catalysed by D-arginine dehydrogenase: R3I42_00895.
  Hexadecanoic acid <=> Palmitoyl-CoA. ATP + Hexadecanoic acid + CoA <=> AMP + Palmitoyl-CoA + Diphosphate (R01280, EC 6.2.1.3). Catalysed by long-chain-fatty-acid---CoA ligase: R3I42_00460, R3I42_05205, R3I42_12550, R3I42_13305.
  D-Ribose 5-phosphate <=> 5-Phospho-alpha-D-ribose 1-diphosphate. ATP + D-Ribose 5-phosphate <=> AMP + 5-Phospho-alpha-D-ribose 1-diphosphate (R01049, EC 2.7.6.1). Catalysed by ribose-phosphate pyrophosphokinase: R3I42_00570.
  D-Ribose 5-phosphate + D-Glyceraldehyde 3-phosphate + L-Glutamine <=> Pyridoxal phosphate. D-Ribose 5-phosphate + D-Glyceraldehyde 3-phosphate + L-Glutamine <=> Pyridoxal phosphate + L-Glutamate + 3 H2O + Orthophosphate (R10089, EC 4.3.3.6). Catalysed by pyridoxal 5'-phosphate synthase pdxS subunit: pdxS (R3I42_09585); pyridoxal 5'-phosphate synthase pdxT subunit: pdxT (R3I42_09580).
  2-Oxoadipate <=> Glutaryl-CoA. 2-Oxoadipate + CoA + NAD+ <=> Glutaryl-CoA + CO2 + NADH + H+ (R01933, EC 1.2.1.-). Catalysed by dihydrolipoyl dehydrogenase: lpdA.
  Malonyl-[acyl-carrier protein] + Hexadecanoyl-[acp] <=> 3-Oxostearoyl-[acp]. Hexadecanoyl-[acp] + Malonyl-[acyl-carrier protein] <=> 3-Oxostearoyl-[acp] + Acyl-carrier protein + CO2 (R07762, EC 2.3.1.179). Catalysed by 3-oxoacyl-[acyl-carrier-protein] synthase II: fabF.
  3-Oxostearoyl-[acp] <=> (3R)-3-Hydroxyoctadecanoyl-[acyl-carrier protein]. 3-Oxostearoyl-[acp] + NADPH + H+ <=> (3R)-3-Hydroxyoctadecanoyl-[acyl-carrier protein] + NADP+ (R07763, EC 1.1.1.100). Catalysed by 3-oxoacyl-[acyl-carrier protein] reductase: R3I42_03790, R3I42_03880, R3I42_09990, fabG.
  Octanoic acid <=> [Lipoyl-carrier protein E2]-N6-octanoyl-L-lysine. ATP + Octanoic acid + Lipoyl-carrier protein E2 <=> [Lipoyl-carrier protein E2]-N6-octanoyl-L-lysine + AMP + Diphosphate (R12429, EC 6.3.1.20). Catalysed by lipoate---protein ligase: R3I42_03830.
  Retinol <=> Retinal. Retinol + NAD+ <=> Retinal + NADH + H+ (R02124, EC 1.1.1.1). Catalysed by alcohol dehydrogenase, propanol-preferring: R3I42_08960, adhP (R3I42_10270), R3I42_10755, R3I42_13815.
  CoA <=> Acyl-carrier protein. CoA + Apo-[acyl-carrier protein] <=> Adenosine 3',5'-bisphosphate + Acyl-carrier protein (R01625, EC 2.7.8.7). Catalysed by holo-[acyl-carrier protein] synthase: R3I42_07025.
  Acetoacetyl-CoA <=> Acetoacetate. Succinyl-CoA + Acetoacetate <=> Succinate + Acetoacetyl-CoA (R00410, EC 2.8.3.5). Catalysed by 3-oxoacid CoA-transferase subunit A: R3I42_01720; 3-oxoacid CoA-transferase subunit B: R3I42_01725.
  Acetoacetyl-CoA <=> (S)-3-Hydroxybutanoyl-CoA. (S)-3-Hydroxybutanoyl-CoA + NADP+ <=> Acetoacetyl-CoA + NADPH + H+ (R01976, EC 1.1.1.157). Catalysed by 3-hydroxybutyryl-CoA dehydrogenase: R3I42_12320, R3I42_12335.
  3-Oxopropanoate <=> beta-Alanine. beta-Alanine + 2-Oxoglutarate <=> 3-Oxopropanoate + L-Glutamate (R00908, EC 2.6.1.19, 2.6.1.55). Catalysed by 4-aminobutyrate aminotransferase / (S)-3-amino-2-methylpropionate transaminase / 5-aminovalerate transaminase: gabT; taurine---2-oxoglutarate transaminase: R3I42_08855.
  Propanoyl-CoA <=> Propanoyl phosphate. Propanoyl-CoA + Orthophosphate <=> Propanoyl phosphate + CoA (R00921, EC 2.3.1.8). Catalysed by phosphate acetyltransferase: pta.
  Propanoyl-CoA <=> Enzyme N6-(S-propyldihydrolipoyl)lysine. Propanoyl-CoA + Enzyme N6-(dihydrolipoyl)lysine <=> CoA + Enzyme N6-(S-propyldihydrolipoyl)lysine (R10998, EC 2.3.1.168). Catalysed by 2-oxoisovalerate dehydrogenase E2 component (dihydrolipoyl transacylase): R3I42_01260, R3I42_07930, R3I42_09680.
  L-Glutamate <=> L-Glutamine. L-Glutamine + H2O <=> L-Glutamate + Ammonia (R00256, EC 3.5.1.2, 6.3.5.5). Catalysed by glutaminase: glsA (R3I42_14225); carbamoyl-phosphate synthase large subunit: carB; carbamoyl-phosphate synthase small subunit: carA; phosphoribosylformylglycinamidine synthase subunit PurQ / glutaminase: purQ.
  L-Glutamate <=> D-Glutamate (R00260, EC 5.1.1.3). Catalysed by glutamate racemase: murI (R3I42_02050).
  2-Oxoglutarate <=> L-Glutamate. 2 L-Glutamate + NADP+ <=> L-Glutamine + 2-Oxoglutarate + NADPH + H+ (R00114, EC 1.4.1.13). Catalysed by glutamate synthase (NADPH) large chain: gltB; glutamate synthase (NADPH) small chain: R3I42_03260.
  L-Glutamate <=> (S)-1-Pyrroline-5-carboxylate. (S)-1-Pyrroline-5-carboxylate + NAD+ + 2 H2O <=> L-Glutamate + NADH + H+ (R00707, EC 1.2.1.88). Catalysed by RHH-type transcriptional regulator, proline utilization regulon repressor / proline dehydrogenase / delta 1-pyrroline-5-carboxylate dehydrogenase: R3I42_09110.
  2-Oxoglutarate <=> L-Glutamate. L-Glutamate + NAD+ + H2O <=> 2-Oxoglutarate + Ammonia + NADH + H+ (R00243, EC 1.4.1.2). Catalysed by glutamate dehydrogenase: R3I42_05745.
  (4R)-4-Hydroxy-2-oxoglutarate <=> L-erythro-4-Hydroxyglutamate. L-erythro-4-Hydroxyglutamate + 2-Oxoglutarate <=> (4R)-4-Hydroxy-2-oxoglutarate + L-Glutamate (R05052, EC 2.6.1.1). Catalysed by aspartate aminotransferase: R3I42_07565.
  L-erythro-4-Hydroxyglutamate <=> L-1-Pyrroline-3-hydroxy-5-carboxylate. L-1-Pyrroline-3-hydroxy-5-carboxylate + NAD+ + 2 H2O <=> L-erythro-4-Hydroxyglutamate + NADH + H+ (R04444, EC 1.2.1.88). Catalysed by RHH-type transcriptional regulator, proline utilization regulon repressor / proline dehydrogenase / delta 1-pyrroline-5-carboxylate dehydrogenase: R3I42_09110.
  L-erythro-4-Hydroxyglutamate <=> L-1-Pyrroline-3-hydroxy-5-carboxylate. L-1-Pyrroline-3-hydroxy-5-carboxylate + NADP+ + 2 H2O <=> L-erythro-4-Hydroxyglutamate + NADPH + H+ (R04445, EC 1.2.1.88). Catalysed by RHH-type transcriptional regulator, proline utilization regulon repressor / proline dehydrogenase / delta 1-pyrroline-5-carboxylate dehydrogenase: R3I42_09110.
  L-erythro-4-Hydroxyglutamate <=> L-4-Hydroxyglutamate semialdehyde. L-erythro-4-Hydroxyglutamate + NADH + H+ <=> L-4-Hydroxyglutamate semialdehyde + NAD+ + H2O (R05051, EC 1.2.1.88). Catalysed by RHH-type transcriptional regulator, proline utilization regulon repressor / proline dehydrogenase / delta 1-pyrroline-5-carboxylate dehydrogenase: R3I42_09110.
  Glyoxylate <=> Glycolate. Glycolate + Acceptor <=> Glyoxylate + Reduced acceptor (R00476, EC 1.1.99.14). Catalysed by glycolate dehydrogenase FAD-linked subunit: R3I42_13650.
  Pyridoxine <=> Pyridoxine phosphate. ATP + Pyridoxine <=> ADP + Pyridoxine phosphate (R01909, EC 2.7.1.35). Catalysed by pyridoxine kinase: thiD (R3I42_13065).
  Glycine <=> L-2-Amino-3-oxobutanoic acid. Acetyl-CoA + Glycine <=> CoA + L-2-Amino-3-oxobutanoic acid (R00371, EC 2.3.1.29). Catalysed by glycine C-acetyltransferase: R3I42_00890.
  Glycine <=> L-Threonine. L-Threonine <=> Glycine + Acetaldehyde (R00751, EC 4.1.2.48). Catalysed by threonine aldolase: R3I42_04740.
  L-Threonine <=> L-2-Amino-3-oxobutanoic acid. L-Threonine + NAD+ <=> L-2-Amino-3-oxobutanoic acid + NADH + H+ (R01465, EC 1.1.1.103). Catalysed by threonine 3-dehydrogenase: tdh (R3I42_00885).
  Acetate <=> Acetyl adenylate. ATP + Acetate <=> Diphosphate + Acetyl adenylate (R00316, EC 6.2.1.1). Catalysed by acetyl-CoA synthetase: R3I42_01275, R3I42_08250, acs.
  Acetyl adenylate <=> Acetyl-CoA. Acetyl adenylate + CoA <=> AMP + Acetyl-CoA (R00236, EC 6.2.1.1). Catalysed by acetyl-CoA synthetase: R3I42_01275, R3I42_08250, acs.
  Acetaldehyde <=> Acetate. Acetaldehyde + NAD+ + H2O <=> Acetate + NADH + H+ (R00710, EC 1.2.1.3). Catalysed by aldehyde dehydrogenase (NAD+): R3I42_11350.
  Acetaldehyde <=> Acetate. Acetaldehyde + NADP+ + H2O <=> Acetate + NADPH + H+ (R00711, EC 1.2.1.-). Catalysed by aldehyde dehydrogenase: adh (R3I42_10275).
  Pyruvate <=> Acetyl-CoA. Pyruvate + CoA + NAD+ <=> Acetyl-CoA + CO2 + NADH + H+ (R00209, EC 1.2.1.104). Catalysed by pyruvate dehydrogenase E1 component: aceE (R3I42_02505); dihydrolipoyl dehydrogenase: lpdA; pyruvate dehydrogenase E2 component (dihydrolipoyllysine-residue acetyltransferase): sucB (R3I42_04955), R3I42_09980.
  Pyruvate <=> (S)-Lactate. (S)-Lactate + NAD+ <=> Pyruvate + NADH + H+ (R00703, EC 1.1.1.27). Catalysed by L-lactate dehydrogenase: R3I42_10310.
  Pyruvate <=> L-Cysteine. L-Cysteine + H2O <=> Hydrogen sulfide + Pyruvate + Ammonia (R00782, EC 4.4.1.13). Catalysed by cysteine-S-conjugate beta-lyase: R3I42_04060.
  L-Cystine <=> Thiocysteine. L-Cystine + H2O <=> Pyruvate + Ammonia + Thiocysteine (R02408, EC 4.4.1.13). Catalysed by cysteine-S-conjugate beta-lyase: R3I42_04060.
  L-Cysteate <=> 3-Sulfopyruvate. L-Cysteate + 2-Oxoglutarate <=> 3-Sulfopyruvate + L-Glutamate (R02433, EC 2.6.1.1). Catalysed by aspartate aminotransferase: R3I42_07565.
  D-Alanine <=> D-Alanyl-D-alanine. ATP + 2 D-Alanine <=> ADP + Orthophosphate + D-Alanyl-D-alanine (R01150, EC 6.3.2.4). Catalysed by D-alanine-D-alanine ligase: R3I42_02260.
  Pyruvate <=> Mercaptopyruvate. Mercaptopyruvate + Thioredoxin <=> Hydrogen sulfide + Pyruvate + Thioredoxin disulfide (R03105, EC 2.8.1.2). Catalysed by thiosulfate/3-mercaptopyruvate sulfurtransferase: R3I42_01840, R3I42_03110, R3I42_12180.
  3-Sulfinylpyruvate <=> 3-Sulfino-L-alanine. 3-Sulfino-L-alanine + 2-Oxoglutarate <=> 3-Sulfinylpyruvate + L-Glutamate (R02619, EC 2.6.1.1). Catalysed by aspartate aminotransferase: R3I42_07565.
  L-Cysteine + [Enzyme]-cysteine <=> [Enzyme]-S-sulfanylcysteine. [Enzyme]-cysteine + L-Cysteine <=> [Enzyme]-S-sulfanylcysteine + L-Alanine (R07460, EC 2.8.1.7). Catalysed by cysteine desulfurase: R3I42_05855.
  Taurine <=> Sulfoacetaldehyde. Taurine + 2-Oxoglutarate <=> Sulfoacetaldehyde + L-Glutamate (R01684, EC 2.6.1.55). Catalysed by taurine---2-oxoglutarate transaminase: R3I42_08855.
  Mercaptopyruvate <=> L-Cysteine. L-Cysteine + 2-Oxoglutarate <=> Mercaptopyruvate + Glutamate (R00896, EC 2.6.1.1). Catalysed by aspartate aminotransferase: R3I42_07565.
  Phosphoenolpyruvate <=> Pyruvate. Nucleoside triphosphate + Pyruvate <=> NDP + Phosphoenolpyruvate (R02320, EC 2.7.1.40). Catalysed by pyruvate kinase: pyk.
  2-Oxoglutarate <=> Succinyl-CoA. 2-Oxoglutarate + CoA + NAD+ <=> Succinyl-CoA + CO2 + NADH + H+ (R08549, EC 1.2.1.105). Catalysed by dihydrolipoyl dehydrogenase: lpdA; multifunctional 2-oxoglutarate metabolism enzyme: R3I42_01795.
  D-Glutamate <=> D-Glutamine. D-Glutamine + H2O <=> D-Glutamate + Ammonia (R01579, EC 3.5.1.2). Catalysed by glutaminase: glsA; phosphoribosylformylglycinamidine synthase subunit PurQ / glutaminase: purQ.
